SRR9219977.asm1 (Gibbons-Lab/2021_microbiome_course_data): Starch and sucrose metabolism
Organism: an organism or community that the file does not name
12 reactions and 10 genes.
The model file names no subsystems; reactions are grouped by the subsystem or pathway that their identifiers have in BiGG, VMH, KEGG or MetaCyc, so a group may be only a fragment of its pathway.

1. Beta-glucosidase, EC 3.2.1.21, 3.2.1.74
   Cellobiose + H2O <=> 2 D-Glucose  (cytosol)
   Genes: k141_253_230 or k141_253_234

2. Maltose 6  phosphate glucosidase, EC 3.2.1.122
   H2O + Maltose 6'-phosphate <=> D-Glucose 6-phosphate + D-Glucose  (cytosol)

3. FFSD_2
   H2O + Sucrose 6-phosphate => Beta-D-fructose + D-Glucose 6-phosphate  (cytosol)
   Genes: k141_253_189

4. Glycogen synthase  ADPGlc   4 units
   4 ADPglucose => 4 ADP + Glycogen 4 units linear glucan + 4 H+  (cytosol)

5. 1 4 alpha glucan branching enzyme  glyg4n   bglyg4n
   Glycogen 4 units linear glucan => Branching glycogen 4 units  (cytosol)
   Genes: k141_114_227

6. Glycogen debranching enzyme  bglyg4n   glyg4n
   Branching glycogen 4 units => Glycogen 4 units linear glucan  (cytosol)
   Genes: k141_114_245

7. Isoamylase
   Branching glycogen 4 units + H2O => Maltotetraose  (cytosol)
   Genes: k141_114_245

8. RXN-12960
   ATP + Maltose <=> ADP + H+ + Alpha-maltose 1-phosphate  (cytosol)
   Genes: k141_351_40

9. Maltosyltransferase  4 units specific
   2 Alpha-maltose 1-phosphate => Glycogen 4 units linear glucan + 2 Phosphate  (cytosol)
   Genes: k141_324_68

10. Alpha glucosidase, EC 3.2.1.20
   H2O + Maltose => 2 D-Glucose  (cytosol)
   Genes: k141_318_5 or k141_351_40

11. MNXR86162
   Maltose + Phosphate => H2O + Maltose 6'-phosphate  (cytosol)
   Genes: k141_277_66

12. PGMT_2
   Beta D Glucose 1 phosphate => D-Glucose 6-phosphate  (cytosol)
   Genes: k141_114_498